821.4651 (emmamglass/PATHGENN): Histidine metabolism
Organism: Phocaeicola vulgatus
15 reactions and 19 genes.
The model file names no subsystems; reactions are grouped by the subsystem or pathway that their identifiers have in BiGG, VMH, KEGG or MetaCyc, so a group may be only a fragment of its pathway.
Gene identifiers with a prefix, such as bvu:BVU_2361, appear to be sequence matches in KEGG and can belong to other species.

1. Phosphoribosyladenosine Triphosphate:Pyrophosphate Phosphoribosyltransferase (rxn19213_c), EC 2.4.2.17
   ATP + PRPP => Phosphoribosyl-ATP + PPi + H+  (cytosol)
   Genes: bvu:BVU_2361

2. Phosphoribosyl-Atp Pyrophosphatase (rxn19898_c), EC 3.6.1.31
   H2O + Phosphoribosyl-ATP => Phosphoribosyl-AMP + PPi + 2 H+  (cytosol)
   Genes: bvu:BVU_3854

3. 1-(5-phospho-D-ribosyl)-AMP 1,6-hydrolase (rxn30697_c), EC 3.5.4.19
   H2O + Phosphoribosyl-AMP <=> phosphoribosylformiminoaicar-phosphate  (cytosol)
   Genes: bvu:BVU_3854

4. 1-(5-Phosphoribosyl)-5-[(5-Phosphoribosylamino)Methylideneamino]Imidazole-4-Carboxamide Ketol-Isomerase (rxn20608_c), EC 5.3.1.16
   phosphoribosylformiminoaicar-phosphate <=> phosphoribulosylformimino-AICAR-phosphate  (cytosol)
   Genes: bvu:BVU_3852

5. GLUTAMIDOTRANS-RXN (rxn19830_c), EC 2.4.2.-, 4.1.3.-, 4.3.2.10
   phosphoribulosylformimino-AICAR-phosphate + L-Glutamine => D-erythro-imidazol-glycerol-phosphate + L-Glutamate + H+ + AICAR  (cytosol)
   Genes: tee:Tel_05505 or rsy:RSUY_05230 or bvu:BVU_3853 or bvu:BVU_3851

6. 5-Amino-2-oxopentanoate:2-oxoglutarate aminotransferase (rxn38148_c), EC 2.6.1.9
   imidazole acetol-phosphate + L-Glutamate <=> L-histidinol-phosphate + 2-Oxoglutarate  (cytosol)
   Genes: bvu:BVU_2363

7. HISTIDPHOS-RXN (rxn30698_c), EC 3.1.3.15
   H2O + L-histidinol-phosphate => Phosphate + L-Histidinol  (cytosol)
   Genes: bvu:BVU_2364 or dfg:B0537_03745

8. Histidinol dehydrogenase (rxn19896_c), EC 1.1.1.23
   L-Histidinol + NAD <=> NADH + H+ + L-Histidinal  (cytosol)
   Genes: bvu:BVU_2362 or tpi:TREPR_3204

9. Histidinal dehydrogenase (rxn19892_c), EC 1.1.1.23
   L-Histidinal + H2O + NAD <=> L-Histidine + NADH + 2 H+  (cytosol)
   Genes: bvu:BVU_2362 or tpi:TREPR_3204

10. L-Histidine Carboxy-Lyase (Histamine-Forming) (rxn32347_c), EC 4.1.1.22, 4.1.1.28
   H+ + L-Histidine => Histamine + CO2  (cytosol)
   Genes: bfr:BF1487

11. L-Histidine Ammonia-Lyase (Urocanate-Forming) (rxn00867_c), EC 4.3.1.3
   L-Histidine => Urocanate + NH3  (cytosol)
   Genes: boa:Bovatus_04083 or bvu:BVU_0338

12. 4,5-Dihydro-4-oxo-5-imidazolepropanoate hydro-lyase (rxn02085_c), EC 4.2.1.49
   4-Imidazolone-5-propanoate <=> Urocanate + H2O  (cytosol)
   Genes: bvu:BVU_0333

13. 5-Formiminotetrahydrofolate:L-glutamate N-formiminotransferase (rxn01641_c), EC 2.1.2.5
   5-Formiminotetrahydrofolate + L-Glutamate <=> N-Formimino-L-glutamate + Tetrahydrofolate  (cytosol)
   Genes: bvu:BVU_0334 or acf:AciM339_1462

14. D-erythro-1-(Imidazol-4-yl)glycerol 3-phosphate hydro-lyase (rxn30708_c), EC 4.2.1.19
   D-erythro-imidazol-glycerol-phosphate => H2O + imidazole acetol-phosphate  (cytosol)
   Genes: bvu:BVU_2364

15. 4-imidazolone-5-propanoate amidohydrolase (rxn01642_c), EC 3.5.2.7
   H2O + 4-Imidazolone-5-propanoate => N-Formimino-L-glutamate  (cytosol)
   Genes: bvu:BVU_0336